A KEGG organism pathway
Organism: Neisseria dumasiana (Prokaryotes > Bacteria > Betaproteobacteria > Neisseria) (part 3 of 6)
Genes are placed on KEGG's reference pathway by orthology. The organism may not use every step.

Reaction sequence 31:
(2) N6-(1,2-Dicarboxyethyl)-AMP <=> AMP. N6-(1,2-Dicarboxyethyl)-AMP <=> Fumarate + AMP (R01083, EC 4.3.2.2). Catalysed by adenylosuccinate lyase: purB.
(3) AMP <=> ADP. ATP + AMP <=> 2 ADP (R00127, EC 2.7.4.3). Catalysed by adenylate kinase: adk (LVJ88_05120).
(4) ADP <=> ATP. ATP + NDP <=> ADP + Nucleoside triphosphate (R00331, EC 2.7.4.6). Catalysed by nucleoside-diphosphate kinase: ndk.

Reaction sequence 32:
(1) D-Ribulose 5-phosphate <=> D-Arabinose 5-phosphate. D-Arabinose 5-phosphate <=> D-Ribulose 5-phosphate (R01530, EC 5.3.1.13). Catalysed by arabinose-5-phosphate isomerase: LVJ88_01425.
(2) D-Arabinose 5-phosphate <=> 3-Deoxy-D-manno-octulosonate 8-phosphate. 3-Deoxy-D-manno-octulosonate 8-phosphate + Orthophosphate <=> Phosphoenolpyruvate + D-Arabinose 5-phosphate + H2O (R03254, EC 2.5.1.55). Catalysed by 2-dehydro-3-deoxyphosphooctonate aldolase (KDO 8-P synthase): kdsA (LVJ88_03635).
(3) 3-Deoxy-D-manno-octulosonate 8-phosphate <=> 3-Deoxy-D-manno-octulosonate. 3-Deoxy-D-manno-octulosonate 8-phosphate + H2O <=> 3-Deoxy-D-manno-octulosonate + Orthophosphate (R03350, EC 3.1.3.45). Catalysed by 3-deoxy-D-manno-octulosonate 8-phosphate phosphatase (KDO 8-P phosphatase): LVJ88_01435.
(4) 3-Deoxy-D-manno-octulosonate <=> CMP-3-deoxy-D-manno-octulosonate. CTP + 3-Deoxy-D-manno-octulosonate <=> Diphosphate + CMP-3-deoxy-D-manno-octulosonate (R03351, EC 2.7.7.38). Catalysed by 3-deoxy-manno-octulosonate cytidylyltransferase (CMP-KDO synthetase): kdsB (LVJ88_09755).

Reaction sequence 33:
(1) Tetrahydrofolate <=> 5,10-Methylenetetrahydrofolate. 5,10-Methylenetetrahydrofolate + Glycine + H2O <=> Tetrahydrofolate + L-Serine (R00945, EC 2.1.2.1). Catalysed by glycine hydroxymethyltransferase: LVJ88_03765.
(2) 5,10-Methylenetetrahydrofolate <=> 5,10-Methenyltetrahydrofolate. 5,10-Methylenetetrahydrofolate + NADP+ <=> 5,10-Methenyltetrahydrofolate + NADPH (R01220, EC 1.5.1.5). Catalysed by methylenetetrahydrofolate dehydrogenase (NADP+) / methenyltetrahydrofolate cyclohydrolase: folD (LVJ88_11555).
(3) 5,10-Methenyltetrahydrofolate <=> 10-Formyltetrahydrofolate. 5,10-Methenyltetrahydrofolate + H2O <=> 10-Formyltetrahydrofolate + H+ (R01655, EC 3.5.4.9). Catalysed by methylenetetrahydrofolate dehydrogenase (NADP+) / methenyltetrahydrofolate cyclohydrolase: folD.
(4) 10-Formyltetrahydrofolate <=> Tetrahydrofolate. Tetrahydrofolate + Formate + ATP <=> ADP + Orthophosphate + 10-Formyltetrahydrofolate (R00943, EC 6.3.4.3). Catalysed by formate--tetrahydrofolate ligase: LVJ88_10165.

Reaction sequence 34:
(1) beta-D-Glucose 6-phosphate <=> D-Glucono-1,5-lactone 6-phosphate. Reaction R02736 (zwf), as in step 1 of reaction sequence 4.
(2) D-Glucono-1,5-lactone 6-phosphate <=> 6-Phospho-D-gluconate. Reaction R02035 (pgl), as in step 2 of reaction sequence 4.
(3) 6-Phospho-D-gluconate <=> 2-Dehydro-3-deoxy-6-phospho-D-gluconate. 6-Phospho-D-gluconate <=> 2-Dehydro-3-deoxy-6-phospho-D-gluconate + H2O (R02036, EC 4.2.1.12). Catalysed by phosphogluconate dehydratase: edd (LVJ88_05055).
(4) 2-Dehydro-3-deoxy-6-phospho-D-gluconate <=> D-Glyceraldehyde 3-phosphate + Pyruvate (R05605, EC 4.1.2.14). Catalysed by 2-dehydro-3-deoxyphosphogluconate aldolase / (4S)-4-hydroxy-2-oxoglutarate aldolase: LVJ88_05050.

Reaction sequence 35:
(1) Glycine + Lipoylprotein <=> [Protein]-S8-aminomethyldihydrolipoyllysine + CO2 (R03425, EC 1.4.4.2). Catalysed by glycine cleavage system P protein (glycine dehydrogenase): gcvP (LVJ88_02730).
(2) [Protein]-S8-aminomethyldihydrolipoyllysine + Tetrahydrofolate <=> Dihydrolipoylprotein + 5,10-Methylenetetrahydrofolate + Ammonia (R04125, EC 2.1.2.10). Catalysed by glycine cleavage system T protein (aminomethyltransferase): gcvT (LVJ88_08315).
(3) Dihydrolipoylprotein <=> Lipoylprotein. Dihydrolipoylprotein + NAD+ <=> Lipoylprotein + NADH + H+ (R03815, EC 1.8.1.4). Catalysed by dihydrolipoyl dehydrogenase: lpdA, LVJ88_05740.
(4) From the substrate of step 2: Glycine + Tetrahydrofolate <=> Ammonia + 5,10-Methylenetetrahydrofolate. Glycine + Tetrahydrofolate + NAD+ <=> 5,10-Methylenetetrahydrofolate + Ammonia + CO2 + NADH + H+ (R01221, EC 1.4.1.27). Catalysed by glycine cleavage system P protein (glycine dehydrogenase): gcvP; dihydrolipoyl dehydrogenase: lpdA, LVJ88_05740; glycine cleavage system T protein (aminomethyltransferase): gcvT; glycine cleavage system H protein: gcvH (LVJ88_08300).

Reaction sequence 36:
(1) 3-Methyl-2-oxobutanoic acid + Acetyl-CoA <=> alpha-Isopropylmalate. alpha-Isopropylmalate + CoA <=> Acetyl-CoA + 3-Methyl-2-oxobutanoic acid + H2O (R01213, EC 2.3.3.13). Catalysed by 2-isopropylmalate synthase: LVJ88_09810.
(2) alpha-Isopropylmalate => (2R,3S)-3-Isopropylmalate. alpha-Isopropylmalate <=> 2-Isopropylmaleate + H2O (R03968, EC 4.2.1.33). Catalysed by 3-isopropylmalate/(R)-2-methylmalate dehydratase large subunit: leuC (LVJ88_06680); 3-isopropylmalate/(R)-2-methylmalate dehydratase small subunit: leuD (LVJ88_06690). Then: (2R,3S)-3-Isopropylmalate <=> 2-Isopropylmaleate + H2O (R04001, EC 4.2.1.33). Catalysed by 3-isopropylmalate/(R)-2-methylmalate dehydratase large subunit: leuC; 3-isopropylmalate/(R)-2-methylmalate dehydratase small subunit: leuD.
(3) (2R,3S)-3-Isopropylmalate <=> 4-Methyl-2-oxopentanoate. (2R,3S)-3-Isopropylmalate + NAD+ <=> (2S)-2-Isopropyl-3-oxosuccinate + NADH + H+ (R04426, EC 1.1.1.85). Catalysed by 3-isopropylmalate dehydrogenase: leuB (LVJ88_04935). Then: 4-Methyl-2-oxopentanoate + CO2 <=> (2S)-2-Isopropyl-3-oxosuccinate (R01652). Non-enzymatic.

Reaction sequence 37 (genes listed for only part of it):
(1) Acetyl-CoA <=> Malonyl-CoA. ATP + Acetyl-CoA + HCO3- <=> ADP + Orthophosphate + Malonyl-CoA (R00742, EC 6.4.1.2). Catalysed by acetyl-CoA carboxylase, biotin carboxylase subunit: accC (LVJ88_00445); acetyl-CoA carboxylase carboxyl transferase subunit alpha: LVJ88_04145; acetyl-CoA carboxylase carboxyl transferase subunit beta: accD (LVJ88_10390); acetyl-CoA carboxylase biotin carboxyl carrier protein: accB (LVJ88_00450).
(2) Malonyl-CoA <=> Malonyl-[acyl-carrier protein]. Malonyl-CoA + Acyl-carrier protein <=> CoA + Malonyl-[acyl-carrier protein] (R01626, EC 2.3.1.39). Catalysed by [acyl-carrier-protein] S-malonyltransferase: fabD (LVJ88_02475).
(3) From the substrate of step 1: Acetyl-CoA <=> Acetyl-[acyl-carrier protein]. Reaction R01624. No gene is listed for this step.
(4) Acetyl-[acyl-carrier protein] + Malonyl-[acyl-carrier protein] <=> Acetoacetyl-[acp]. Reaction R04355 (LVJ88_04665, LVJ88_05215, fabF), as in step 1 of reaction sequence 1.
- Alternative to steps 3-4: Acetyl-CoA + Malonyl-[acyl-carrier protein] <=> Acetoacetyl-[acp]. Acetyl-CoA + Malonyl-[acyl-carrier protein] <=> Acetoacetyl-[acp] + CoA + CO2 (R10707, EC 2.3.1.180). Catalysed by 3-oxoacyl-[acyl-carrier-protein] synthase III: LVJ88_02485.

Reaction sequence 38:
(1) D-Glucose 1-phosphate <=> dTDP-glucose. dTTP + D-Glucose 1-phosphate <=> Diphosphate + dTDP-glucose (R02328, EC 2.7.7.24). Catalysed by glucose-1-phosphate thymidylyltransferase: rfbA (LVJ88_08385).
(2) dTDP-glucose <=> dTDP-4-oxo-6-deoxy-D-glucose. dTDP-glucose <=> dTDP-4-oxo-6-deoxy-D-glucose + H2O (R06513, EC 4.2.1.46). Catalysed by dTDP-glucose 4,6-dehydratase: rfbB (LVJ88_08380).
(3) dTDP-4-oxo-6-deoxy-D-glucose <=> dTDP-4-dehydro-beta-L-rhamnose (R06514, EC 5.1.3.13). Catalysed by dTDP-4-dehydrorhamnose 3,5-epimerase: rfbC (LVJ88_08395).
(4) dTDP-4-dehydro-beta-L-rhamnose <=> dTDP-L-rhamnose. dTDP-L-rhamnose + NADP+ <=> dTDP-4-dehydro-beta-L-rhamnose + NADPH + H+ (R02777, EC 1.1.1.133). Catalysed by dTDP-4-dehydrorhamnose reductase: rfbD (LVJ88_08390), rfbD (LVJ88_10865).

Reaction sequence 39 (genes listed for only part of it):
(1) D-Glucose 1-phosphate <=> UDP-glucose. UTP + D-Glucose 1-phosphate <=> Diphosphate + UDP-glucose (R00289, EC 2.7.7.9). Catalysed by UTP--glucose-1-phosphate uridylyltransferase: galU (LVJ88_04580).
(2) UDP-glucose <=> Amylose. Reaction R00292. No gene is listed for this step.
(3) From the substrate of step 1: D-Glucose 1-phosphate <=> ADP-glucose. ATP + D-Glucose 1-phosphate <=> Diphosphate + ADP-glucose (R00948, EC 2.7.7.27). Catalysed by glucose-1-phosphate adenylyltransferase: glgC (LVJ88_06725).
(4) ADP-glucose <=> Amylose. ADP-glucose + Amylose <=> ADP + Amylose (R02421, EC 2.4.1.21). Catalysed by starch synthase: glgA (LVJ88_06715).
(5) Amylose <=> Starch (R02110, EC 2.4.1.18). Catalysed by 1,4-alpha-glucan branching enzyme: glgB (LVJ88_06740).

Reaction sequence 40:
(1) Octanoyl-[acp] <=> [Lipoyl-carrier protein E2]-N6-octanoyl-L-lysine. Octanoyl-[acp] + Lipoyl-carrier protein E2 <=> [Lipoyl-carrier protein E2]-N6-octanoyl-L-lysine + Acyl-carrier protein (R12427, EC 2.3.1.181). Catalysed by lipoyl(octanoyl) transferase: lipB (LVJ88_04995).
(2) [Lipoyl-carrier protein E2]-N6-octanoyl-L-lysine <=> Enzyme N6-(dihydrolipoyl)lysine. [Lipoyl-carrier protein E2]-N6-octanoyl-L-lysine + [Fe-S] cluster scaffold protein carrying a [4Fe-4S]2+ cluster + 2 S-Adenosyl-L-methionine + 2 Reduced [2Fe-2S] ferredoxin + 8 H+ <=> Enzyme N6-(dihydrolipoyl)lysine + [Fe-S] cluster scaffold protein + 2 Hydrogen sulfide + 4 Fe2+ + 2 L-Methionine + 2 5'-Deoxyadenosine + 2 Oxidized [2Fe-2S] ferredoxin (R12423, EC 2.8.1.8). Catalysed by lipoyl synthase: lipA (LVJ88_05000).
(3) From the substrate of step 1: Octanoyl-[acp] <=> [Glycine cleavage system H]-N6-octanoyl-L-lysine. Octanoyl-[acp] + Glycine cleavage system H <=> [Glycine cleavage system H]-N6-octanoyl-L-lysine + Acyl-carrier protein (R12428, EC 2.3.1.181). Catalysed by lipoyl(octanoyl) transferase: lipB.
(4) [Glycine cleavage system H]-N6-octanoyl-L-lysine <=> Dihydrolipoylprotein. [Glycine cleavage system H]-N6-octanoyl-L-lysine + [Fe-S] cluster scaffold protein carrying a [4Fe-4S]2+ cluster + 2 S-Adenosyl-L-methionine + 2 Reduced [2Fe-2S] ferredoxin + 8 H+ <=> Dihydrolipoylprotein + [Fe-S] cluster scaffold protein + 2 Hydrogen sulfide + 4 Fe2+ + 2 L-Methionine + 2 5'-Deoxyadenosine + 2 Oxidized [2Fe-2S] ferredoxin (R12424, EC 2.8.1.8). Catalysed by lipoyl synthase: lipA.

Reaction sequence 41:
(1) 1,6-Anhydro-N-acetyl-beta-muramate <=> N-Acetylmuramic acid 6-phosphate. ATP + 1,6-Anhydro-N-acetyl-beta-muramate + H2O <=> ADP + N-Acetylmuramic acid 6-phosphate (R12755, EC 2.7.1.170). Catalysed by anhydro-N-acetylmuramic acid kinase: LVJ88_09885.
(2) N-Acetylmuramic acid 6-phosphate <=> N-Acetylmuramate. N-Acetylmuramic acid 6-phosphate + H2O <=> N-Acetylmuramate + Orthophosphate (R11785, EC 3.1.3.105). Catalysed by N-acetyl-D-muramate 6-phosphate phosphatase: LVJ88_04770.
(3) N-Acetylmuramate <=> N-Acetylmuramic acid alpha-1-phosphate. N-Acetylmuramate + ATP <=> N-Acetylmuramic acid alpha-1-phosphate + ADP (R11024, EC 2.7.1.221). Catalysed by N-acetylmuramate 1-kinase: LVJ88_07820.
(4) N-Acetylmuramic acid alpha-1-phosphate <=> UDP-N-acetylmuramate. N-Acetylmuramic acid alpha-1-phosphate + UTP <=> UDP-N-acetylmuramate + Diphosphate (R11025, EC 2.7.7.99). Catalysed by N-acetyl-alpha-D-muramate 1-phosphate uridylyltransferase: LVJ88_11565.

Reaction sequence 42:
(1) Chorismate <=> Prephenate (R01715, EC 5.4.99.5). Catalysed by chorismate mutase / prephenate dehydratase: pheA (LVJ88_07990).
(2) Prephenate <=> Phenylpyruvate. Prephenate <=> Phenylpyruvate + H2O + CO2 (R01373, EC 4.2.1.51). Catalysed by chorismate mutase / prephenate dehydratase: pheA.
(3) Phenylpyruvate <=> L-Phenylalanine. L-Phenylalanine + 2-Oxoglutarate <=> Phenylpyruvate + L-Glutamate (R00694, EC 2.6.1.1, 2.6.1.57, 2.6.1.9). Catalysed by aspartate aminotransferase: LVJ88_05090; histidinol-phosphate aminotransferase: hisC; aromatic-amino-acid transaminase: LVJ88_06425.

Reaction sequence 43:
(1) Chorismate <=> Prephenate. Reaction R01715 (pheA), as in step 1 of reaction sequence 42.
(2) Prephenate <=> 3-(4-Hydroxyphenyl)pyruvate. Prephenate + NAD+ <=> 3-(4-Hydroxyphenyl)pyruvate + CO2 + NADH + H+ (R01728, EC 1.3.1.12). Catalysed by prephenate dehydrogenase: LVJ88_03335.
(3) 3-(4-Hydroxyphenyl)pyruvate <=> L-Tyrosine. L-Tyrosine + 2-Oxoglutarate <=> 3-(4-Hydroxyphenyl)pyruvate + L-Glutamate (R00734, EC 2.6.1.1, 2.6.1.57, 2.6.1.9). Catalysed by aspartate aminotransferase: LVJ88_05090; histidinol-phosphate aminotransferase: hisC; aromatic-amino-acid transaminase: LVJ88_06425.

Reaction sequence 44:
(1) L-Glutamate <=> L-Glutamyl 5-phosphate. ATP + L-Glutamate <=> ADP + L-Glutamyl 5-phosphate (R00239, EC 2.7.2.11). Catalysed by glutamate 5-kinase: proB (LVJ88_00345).
(2) L-Glutamyl 5-phosphate <=> L-Glutamate 5-semialdehyde. L-Glutamate 5-semialdehyde + Orthophosphate + NADP+ <=> L-Glutamyl 5-phosphate + NADPH + H+ (R03313, EC 1.2.1.41). Catalysed by glutamate-5-semialdehyde dehydrogenase: LVJ88_06255.
(3) L-Glutamate 5-semialdehyde <=> (S)-1-Pyrroline-5-carboxylate. L-Glutamate 5-semialdehyde <=> (S)-1-Pyrroline-5-carboxylate + H2O (R03314). Non-enzymatic.
(4) (S)-1-Pyrroline-5-carboxylate <=> L-Proline. L-Proline + NADP+ <=> (S)-1-Pyrroline-5-carboxylate + NADPH + H+ (R01251, EC 1.5.1.2). Catalysed by pyrroline-5-carboxylate reductase: proC (LVJ88_12230).

Reaction sequence 45:
(1) alpha-D-Glucose <=> alpha-D-Glucose 6-phosphate. ATP + alpha-D-Glucose <=> ADP + alpha-D-Glucose 6-phosphate (R01786, EC 2.7.1.2). Catalysed by glucokinase: LVJ88_05070.
(2) alpha-D-Glucose 6-phosphate <=> D-Glucose 1-phosphate. D-Glucose 1-phosphate <=> alpha-D-Glucose 6-phosphate (R00959, EC 5.4.2.2). Catalysed by phosphomannomutase / phosphoglucomutase: LVJ88_06660.
(3) D-Glucose 1-phosphate <=> UDP-glucose. Reaction R00289 (galU), as in step 1 of reaction sequence 39.

Reaction sequence 46:
(1) Choline <=> Betaine aldehyde. Choline + Acceptor <=> Betaine aldehyde + Reduced acceptor (R01025, EC 1.1.99.1). Catalysed by choline dehydrogenase: betA (LVJ88_00755).
(2) Betaine aldehyde <=> Betaine. Betaine aldehyde + NAD+ + H2O <=> Betaine + NADH + 2 H+ (R02565, EC 1.2.1.8). Catalysed by betaine-aldehyde dehydrogenase: betB (LVJ88_00765). Alternatively: Betaine aldehyde + NADP+ + H2O <=> Betaine + NADPH + 2 H+ (R02566, EC 1.2.1.8). Catalysed by betaine-aldehyde dehydrogenase: betB.

Reaction sequence 47:
(1) Phosphatidate <=> CDP-diacylglycerol. CTP + Phosphatidate <=> Diphosphate + CDP-diacylglycerol (R01799, EC 2.7.7.41). Catalysed by phosphatidate cytidylyltransferase: LVJ88_00925.
(2) CDP-diacylglycerol <=> Phosphatidylserine. CDP-diacylglycerol + L-Serine <=> CMP + Phosphatidylserine (R01800, EC 2.7.8.8). Catalysed by CDP-diacylglycerol---serine O-phosphatidyltransferase: pssA (LVJ88_03250).
(3) Phosphatidylserine <=> Phosphatidylethanolamine. Phosphatidylserine <=> Phosphatidylethanolamine + CO2 (R02055, EC 4.1.1.65). Catalysed by phosphatidylserine decarboxylase: LVJ88_03385.

Reaction sequence 48:
(1) Carbamoyl phosphate + L-Ornithine <=> L-Citrulline. Carbamoyl phosphate + L-Ornithine <=> Orthophosphate + L-Citrulline (R01398, EC 2.1.3.3). Catalysed by ornithine carbamoyltransferase: LVJ88_08545.
(2) L-Citrulline + L-Aspartate <=> N-(L-Arginino)succinate. ATP + L-Citrulline + L-Aspartate <=> AMP + Diphosphate + N-(L-Arginino)succinate (R01954, EC 6.3.4.5). Catalysed by argininosuccinate synthase: argG (LVJ88_05755).
(3) N-(L-Arginino)succinate <=> L-Arginine + Fumarate. N-(L-Arginino)succinate <=> Fumarate + L-Arginine (R01086, EC 4.3.2.1). Catalysed by argininosuccinate lyase: argH (LVJ88_03945).

Reaction sequence 49:
(1) L-Serine <=> O-Acetyl-L-serine. L-Serine + Acetyl-CoA <=> O-Acetyl-L-serine + CoA (R00586, EC 2.3.1.30). Catalysed by serine O-acetyltransferase: cysE (LVJ88_01950).
(2) O-Acetyl-L-serine + Hydrogen sulfide <=> L-Cysteine. O-Acetyl-L-serine + Hydrogen sulfide <=> L-Cysteine + Acetate (R00897, EC 2.5.1.47). Catalysed by cysteine synthase: cysK (LVJ88_06790).

Reaction sequence 50:
(1) L-Glutamate <=> gamma-L-Glutamyl-L-cysteine. ATP + L-Glutamate + L-Cysteine <=> ADP + Orthophosphate + gamma-L-Glutamyl-L-cysteine (R00894, EC 6.3.2.2). Catalysed by glutamate---cysteine ligase: gshA (LVJ88_06675).
(2) gamma-L-Glutamyl-L-cysteine <=> Glutathione. ATP + gamma-L-Glutamyl-L-cysteine + Glycine <=> ADP + Orthophosphate + Glutathione (R00497, EC 6.3.2.3). Catalysed by glutathione synthase: gshB (LVJ88_03485).

Reaction sequence 51:
(1) Benzene <=> Phenol. Benzene + Oxygen + NADH + H+ <=> Phenol + NAD+ + H2O (R10042, EC 1.14.13.244). Catalysed by phenol/toluene 2-monooxygenase (NADH) P3/A3: LVJ88_00560; phenol/toluene 2-monooxygenase (NADH) P1/A1: LVJ88_00550; phenol/toluene 2-monooxygenase (NADH) P2/A2: LVJ88_00555; phenol/toluene 2-monooxygenase (NADH) P4/A4: LVJ88_00565; phenol/toluene 2-monooxygenase (NADH) P5/A5: LVJ88_00570; phenol/toluene 2-monooxygenase (NADH) P0/A0: LVJ88_00545.
(2) Phenol <=> Catechol. Phenol + Oxygen + NADH + H+ <=> Catechol + NAD+ + H2O (R10043, EC 1.14.13.244). Catalysed by phenol/toluene 2-monooxygenase (NADH) P3/A3: LVJ88_00560; phenol/toluene 2-monooxygenase (NADH) P1/A1: LVJ88_00550; phenol/toluene 2-monooxygenase (NADH) P2/A2: LVJ88_00555; phenol/toluene 2-monooxygenase (NADH) P4/A4: LVJ88_00565; phenol/toluene 2-monooxygenase (NADH) P5/A5: LVJ88_00570; phenol/toluene 2-monooxygenase (NADH) P0/A0: LVJ88_00545.

Reaction sequence 52:
(1) Acetyl-CoA <=> Acetyl phosphate. Acetyl-CoA + Orthophosphate <=> CoA + Acetyl phosphate (R00230, EC 2.3.1.8). Catalysed by phosphate acetyltransferase: pta (LVJ88_08550).
(2) Acetyl phosphate <=> Acetate. ATP + Acetate <=> ADP + Acetyl phosphate (R00315, EC 2.7.2.1). Catalysed by acetate kinase: LVJ88_03505, LVJ88_04555.

Reaction sequence 53:
(1) L-Proline <=> (S)-1-Pyrroline-5-carboxylate. L-Proline + Quinone <=> (S)-1-Pyrroline-5-carboxylate + Hydroquinone (R01253, EC 1.5.5.2). Catalysed by RHH-type transcriptional regulator, proline utilization regulon repressor / proline dehydrogenase / delta 1-pyrroline-5-carboxylate dehydrogenase: putA (LVJ88_08500).
(2) (S)-1-Pyrroline-5-carboxylate <=> L-Glutamate 5-semialdehyde. L-Glutamate 5-semialdehyde <=> (S)-1-Pyrroline-5-carboxylate + H2O (R03314). Non-enzymatic.
(3) L-Glutamate 5-semialdehyde <=> L-Glutamate. L-Glutamate 5-semialdehyde + NADP+ + H2O <=> L-Glutamate + NADPH + H+ (R13148, EC 1.2.1.88). Catalysed by RHH-type transcriptional regulator, proline utilization regulon repressor / proline dehydrogenase / delta 1-pyrroline-5-carboxylate dehydrogenase: putA.

Reaction sequence 54 (genes listed for only part of it):
(1) CO2 + D-Ribulose 1,5-bisphosphate <=> 3-Phospho-D-glycerate. Reaction R00024. No gene is listed for this step.
(2) 3-Phospho-D-glycerate <=> 3-Phospho-D-glyceroyl phosphate. Reaction R01512 (LVJ88_12240), as in step 3 of reaction sequence 21.
(3) 3-Phospho-D-glyceroyl phosphate <=> D-Glyceraldehyde 3-phosphate. Reaction R01061 (gap), as in step 2 of reaction sequence 21.
(4) D-Glyceraldehyde 3-phosphate <=> Glycerone phosphate. Reaction R01015 (tpiA), as in step 1 of reaction sequence 21.
(5) D-Glyceraldehyde 3-phosphate + Glycerone phosphate <=> D-Fructose 1,6-bisphosphate. D-Fructose 1,6-bisphosphate <=> Glycerone phosphate + D-Glyceraldehyde 3-phosphate (R01068, EC 4.1.2.13). Catalysed by fructose-bisphosphate aldolase, class II: fba (LVJ88_02015).
(6) D-Fructose 1,6-bisphosphate <=> D-Fructose 6-phosphate. D-Fructose 1,6-bisphosphate + H2O <=> D-Fructose 6-phosphate + Orthophosphate (R00762, EC 3.1.3.11). Catalysed by fructose-1,6-bisphosphatase I: LVJ88_04500.
(7) D-Fructose 6-phosphate + D-Glyceraldehyde 3-phosphate <=> D-Erythrose 4-phosphate + D-Xylulose 5-phosphate. Reaction R01067 (tkt), as in step 8 of reaction sequence 4.
(8) D-Erythrose 4-phosphate + Glycerone phosphate <=> Sedoheptulose 1,7-bisphosphate. Sedoheptulose 1,7-bisphosphate <=> Glycerone phosphate + D-Erythrose 4-phosphate (R01829, EC 4.1.2.13). Catalysed by fructose-bisphosphate aldolase, class II: fba.
(9) From the product of step 7: D-Erythrose 4-phosphate + D-Fructose 6-phosphate <=> Sedoheptulose 7-phosphate + D-Glyceraldehyde 3-phosphate. Reaction R08575 (tal), as in step 7 of reaction sequence 4.
(10) From the product of step 8: Sedoheptulose 1,7-bisphosphate <=> Sedoheptulose 7-phosphate. Reaction R01845. No gene is listed for this step.
(11) Sedoheptulose 7-phosphate + D-Glyceraldehyde 3-phosphate <=> D-Ribose 5-phosphate + D-Xylulose 5-phosphate. Reaction R01641 (tkt), as in step 6 of reaction sequence 4.
(12) D-Ribose 5-phosphate <=> D-Ribulose 5-phosphate. Reaction R01056 (rpiA), as in step 5 of reaction sequence 4.
(13) From the product of step 11: D-Xylulose 5-phosphate <=> D-Ribulose 5-phosphate. Reaction R01529 (rpe), as in step 4 of reaction sequence 4.
(14) D-Ribulose 5-phosphate <=> D-Ribulose 1,5-bisphosphate. Reaction R01523. No gene is listed for this step.

Reaction sequence 55 (genes listed for only part of it):
(1) UDP-N-acetyl-alpha-D-glucosamine <=> UDP-3-O-(3-hydroxytetradecanoyl)-N-acetylglucosamine. (3R)-3-Hydroxytetradecanoyl-[acyl-carrier protein] + UDP-N-acetyl-alpha-D-glucosamine <=> Acyl-carrier protein + UDP-3-O-(3-hydroxytetradecanoyl)-N-acetylglucosamine (R04567, EC 2.3.1.129). Catalysed by UDP-N-acetylglucosamine acyltransferase: lpxA (LVJ88_00885).
(2) UDP-3-O-(3-hydroxytetradecanoyl)-N-acetylglucosamine <=> UDP-3-O-(3-hydroxytetradecanoyl)-D-glucosamine. UDP-3-O-(3-hydroxytetradecanoyl)-N-acetylglucosamine + H2O <=> UDP-3-O-(3-hydroxytetradecanoyl)-D-glucosamine + Acetate (R04587, EC 3.5.1.108). Catalysed by UDP-3-O-[3-hydroxymyristoyl] N-acetylglucosamine deacetylase: lpxC (LVJ88_12440).
(3) UDP-3-O-(3-hydroxytetradecanoyl)-D-glucosamine <=> UDP-2,3-bis(3-hydroxytetradecanoyl)glucosamine. UDP-3-O-(3-hydroxytetradecanoyl)-D-glucosamine + (3R)-3-Hydroxytetradecanoyl-[acyl-carrier protein] <=> UDP-2,3-bis(3-hydroxytetradecanoyl)glucosamine + Acyl-carrier protein (R04550, EC 2.3.1.191). Catalysed by UDP-3-O-[3-hydroxymyristoyl] glucosamine N-acyltransferase: lpxD (LVJ88_00895).
(4) UDP-2,3-bis(3-hydroxytetradecanoyl)glucosamine <=> Lipid X. UDP-2,3-bis(3-hydroxytetradecanoyl)glucosamine + H2O <=> UMP + Lipid X (R04549, EC 3.6.1.54). Catalysed by UDP-2,3-diacylglucosamine hydrolase: LVJ88_08535.
(5) UDP-2,3-bis(3-hydroxytetradecanoyl)glucosamine + Lipid X <=> Lipid A disaccharide. UDP-2,3-bis(3-hydroxytetradecanoyl)glucosamine + Lipid X <=> UDP + Lipid A disaccharide (R04606, EC 2.4.1.182). Catalysed by lipid-A-disaccharide synthase: lpxB (LVJ88_00880).
(6) Lipid A disaccharide <=> 2,3,2'3'-Tetrakis(3-hydroxytetradecanoyl)-D-glucosaminyl-1,6-beta-D-glucosamine 1,4'-bisphosphate. ATP + Lipid A disaccharide <=> ADP + 2,3,2'3'-Tetrakis(3-hydroxytetradecanoyl)-D-glucosaminyl-1,6-beta-D-glucosamine 1,4'-bisphosphate (R04657, EC 2.7.1.130). Catalysed by tetraacyldisaccharide 4'-kinase: lpxK (LVJ88_09740).
(7) 2,3,2'3'-Tetrakis(3-hydroxytetradecanoyl)-D-glucosaminyl-1,6-beta-D-glucosamine 1,4'-bisphosphate <=> 3-Deoxy-D-manno-octulosonyl-lipid IV(A). 2,3,2'3'-Tetrakis(3-hydroxytetradecanoyl)-D-glucosaminyl-1,6-beta-D-glucosamine 1,4'-bisphosphate + CMP-3-deoxy-D-manno-octulosonate <=> 3-Deoxy-D-manno-octulosonyl-lipid IV(A) + CMP (R04658, EC 2.4.99.12). Catalysed by 3-deoxy-D-manno-octulosonic-acid transferase: waaA (LVJ88_12145).
(8) 3-Deoxy-D-manno-octulosonyl-lipid IV(A) <=> KDO2-lipid IVA. 3-Deoxy-D-manno-octulosonyl-lipid IV(A) + CMP-3-deoxy-D-manno-octulosonate <=> KDO2-lipid IVA + CMP (R05074, EC 2.4.99.13). Catalysed by 3-deoxy-D-manno-octulosonic-acid transferase: waaA.
(9) KDO2-lipid IVA <=> Lauroyl-KDO2-lipid IV(A). Dodecanoyl-[acyl-carrier protein] + KDO2-lipid IVA <=> Lauroyl-KDO2-lipid IV(A) + Acyl-carrier protein (R05146, EC 2.3.1.241). Catalysed by Kdo2-lipid IVA lauroyltransferase/acyltransferase: LVJ88_00140, LVJ88_10450.
(10) Lauroyl-KDO2-lipid IV(A) <=> KDO2-lipid A. Reaction R05075. No gene is listed for this step.

Reaction sequence 56 (genes listed for only part of it):
(1) GTP <=> 2,5-Diamino-6-(5-phospho-D-ribosylamino)pyrimidin-4(3H)-one. GTP + 4 H2O <=> Formate + 2,5-Diamino-6-(5-phospho-D-ribosylamino)pyrimidin-4(3H)-one + 2 Orthophosphate (R00425, EC 3.5.4.25). Catalysed by GTP cyclohydrolase II: ribA (LVJ88_08690); 3,4-dihydroxy 2-butanone 4-phosphate synthase / GTP cyclohydrolase II: ribB (LVJ88_06105).
(2) 2,5-Diamino-6-(5-phospho-D-ribosylamino)pyrimidin-4(3H)-one <=> 5-Amino-6-(5'-phosphoribosylamino)uracil. 2,5-Diamino-6-(5-phospho-D-ribosylamino)pyrimidin-4(3H)-one + H2O <=> 5-Amino-6-(5'-phosphoribosylamino)uracil + Ammonia (R03459, EC 3.5.4.26). Catalysed by diaminohydroxyphosphoribosylaminopyrimidine deaminase / 5-amino-6-(5-phosphoribosylamino)uracil reductase: ribD (LVJ88_11195).
(3) 5-Amino-6-(5'-phosphoribosylamino)uracil <=> 5-Amino-6-(5'-phospho-D-ribitylamino)uracil. 5-Amino-6-(5'-phospho-D-ribitylamino)uracil + NADP+ <=> 5-Amino-6-(5'-phosphoribosylamino)uracil + NADPH + H+ (R03458, EC 1.1.1.193). Catalysed by diaminohydroxyphosphoribosylaminopyrimidine deaminase / 5-amino-6-(5-phosphoribosylamino)uracil reductase: ribD.
(4) 5-Amino-6-(5'-phospho-D-ribitylamino)uracil <=> 5-Amino-6-(1-D-ribitylamino)uracil. Reaction R07280. No gene is listed for this step.
(5) New starting compound: D-Ribulose 5-phosphate <=> L-3,4-Dihydroxybutan-2-one 4-phosphate. D-Ribulose 5-phosphate <=> L-3,4-Dihydroxybutan-2-one 4-phosphate + Formate (R07281, EC 4.1.99.12). Catalysed by 3,4-dihydroxy 2-butanone 4-phosphate synthase / GTP cyclohydrolase II: ribB.
(6) 5-Amino-6-(1-D-ribitylamino)uracil + L-3,4-Dihydroxybutan-2-one 4-phosphate <=> 6,7-Dimethyl-8-(D-ribityl)lumazine. 5-Amino-6-(1-D-ribitylamino)uracil + L-3,4-Dihydroxybutan-2-one 4-phosphate <=> 6,7-Dimethyl-8-(D-ribityl)lumazine + 2 H2O + Orthophosphate (R04457, EC 2.5.1.78). Catalysed by 6,7-dimethyl-8-ribityllumazine synthase: ribH (LVJ88_03965).
(7) 6,7-Dimethyl-8-(D-ribityl)lumazine <=> Riboflavin. 2 6,7-Dimethyl-8-(D-ribityl)lumazine <=> Riboflavin + 5-Amino-6-(1-D-ribitylamino)uracil (R00066, EC 2.5.1.9). Catalysed by riboflavin synthase: LVJ88_08890.
(8) Riboflavin <=> FMN. ATP + Riboflavin <=> ADP + FMN (R00549, EC 2.7.1.26). Catalysed by riboflavin kinase / FMN adenylyltransferase: ribF (LVJ88_06020).
(9) FMN <=> FAD. ATP + FMN <=> Diphosphate + FAD (R00161, EC 2.7.7.2). Catalysed by riboflavin kinase / FMN adenylyltransferase: ribF.

Reaction sequence 57 (genes listed for only part of it):
(1) L-Aspartate <=> 4-Phospho-L-aspartate. Reaction R00480 (LVJ88_04090), as in step 1 of reaction sequence 9.
(2) 4-Phospho-L-aspartate <=> L-Aspartate 4-semialdehyde. Reaction R02291 (asd), as in step 2 of reaction sequence 9.
(3) L-Aspartate 4-semialdehyde <=> L-Homoserine. Reaction R01773 (LVJ88_07090), as in step 3 of reaction sequence 22. Alternatively: Reaction R01775 (LVJ88_07090), as in step 3 of reaction sequence 22.
(4) L-Homoserine <=> O-Succinyl-L-homoserine. Succinyl-CoA + L-Homoserine <=> CoA + O-Succinyl-L-homoserine (R01777, EC 2.3.1.46). Catalysed by homoserine O-acetyltransferase/O-succinyltransferase: LVJ88_05730.
(5) O-Succinyl-L-homoserine <=> L-Cystathionine. O-Succinyl-L-homoserine + L-Cysteine <=> L-Cystathionine + Succinate (R03260, EC 2.5.1.48). Catalysed by cystathionine gamma-synthase: LVJ88_07850.
(6) From the product of step 3: L-Homoserine <=> O-Phospho-L-homoserine. Reaction R01771 (thrH, thrB), as in step 4 of reaction sequence 22.
(7) O-Phospho-L-homoserine <=> L-Cystathionine. Reaction R13363. No gene is listed for this step.
(8) L-Cystathionine <=> L-Homocysteine. Reaction R01286. No gene is listed for this step.
(9) L-Homocysteine <=> L-Methionine. 5-Methyltetrahydropteroyltri-L-glutamate + L-Homocysteine <=> Tetrahydropteroyltri-L-glutamate + L-Methionine (R04405, EC 2.1.1.14). Catalysed by 5-methyltetrahydropteroyltriglutamate--homocysteine methyltransferase: metE (LVJ88_00775).

Reaction sequence 58 (genes listed for only part of it):
(1) D-Glyceraldehyde 3-phosphate + Pyruvate <=> 1-Deoxy-D-xylulose 5-phosphate. Pyruvate + D-Glyceraldehyde 3-phosphate <=> 1-Deoxy-D-xylulose 5-phosphate + CO2 (R05636, EC 2.2.1.7). Catalysed by 1-deoxy-D-xylulose-5-phosphate synthase: dxs (LVJ88_11570).
(2) 1-Deoxy-D-xylulose 5-phosphate <=> 2-C-Methyl-D-erythritol 4-phosphate. 2-C-Methyl-D-erythritol 4-phosphate + NADP+ <=> 1-Deoxy-D-xylulose 5-phosphate + NADPH + H+ (R05688, EC 1.1.1.267). Catalysed by 1-deoxy-D-xylulose-5-phosphate reductoisomerase: ispC (LVJ88_00915).
(3) 2-C-Methyl-D-erythritol 4-phosphate <=> 4-(Cytidine 5'-diphospho)-2-C-methyl-D-erythritol. 2-C-Methyl-D-erythritol 4-phosphate + CTP <=> 4-(Cytidine 5'-diphospho)-2-C-methyl-D-erythritol + Diphosphate (R05633, EC 2.7.7.60). Catalysed by 2-C-methyl-D-erythritol 4-phosphate cytidylyltransferase: ispD (LVJ88_08505).
(4) 4-(Cytidine 5'-diphospho)-2-C-methyl-D-erythritol <=> 2-Phospho-4-(cytidine 5'-diphospho)-2-C-methyl-D-erythritol. 4-(Cytidine 5'-diphospho)-2-C-methyl-D-erythritol + ATP <=> 2-Phospho-4-(cytidine 5'-diphospho)-2-C-methyl-D-erythritol + ADP (R05634, EC 2.7.1.148). Catalysed by 4-diphosphocytidyl-2-C-methyl-D-erythritol kinase: ispE (LVJ88_02895).
(5) 2-Phospho-4-(cytidine 5'-diphospho)-2-C-methyl-D-erythritol <=> 2-C-Methyl-D-erythritol 2,4-cyclodiphosphate. 2-Phospho-4-(cytidine 5'-diphospho)-2-C-methyl-D-erythritol <=> 2-C-Methyl-D-erythritol 2,4-cyclodiphosphate + CMP (R05637, EC 4.6.1.12). Catalysed by 2-C-methyl-D-erythritol 2,4-cyclodiphosphate synthase: ispF (LVJ88_05815).
(6) 2-C-Methyl-D-erythritol 2,4-cyclodiphosphate <=> 1-Hydroxy-2-methyl-2-butenyl 4-diphosphate. 2-C-Methyl-D-erythritol 2,4-cyclodiphosphate + 2 Reduced ferredoxin <=> 1-Hydroxy-2-methyl-2-butenyl 4-diphosphate + H2O + 2 Oxidized ferredoxin (R08689, EC 1.17.7.1). Catalysed by (E)-4-hydroxy-3-methylbut-2-enyl-diphosphate synthase: ispG (LVJ88_04870). Alternatively: 1-Hydroxy-2-methyl-2-butenyl 4-diphosphate + H2O + Oxidized flavodoxin <=> 2-C-Methyl-D-erythritol 2,4-cyclodiphosphate + Reduced flavodoxin (R10859, EC 1.17.7.3). Catalysed by (E)-4-hydroxy-3-methylbut-2-enyl-diphosphate synthase: ispG.
(7) 1-Hydroxy-2-methyl-2-butenyl 4-diphosphate <=> Isopentenyl diphosphate. 1-Hydroxy-2-methyl-2-butenyl 4-diphosphate + 2 Reduced ferredoxin + 2 H+ <=> Isopentenyl diphosphate + 2 Oxidized ferredoxin + H2O (R05884, EC 1.17.7.4). Catalysed by 4-hydroxy-3-methylbut-2-en-1-yl diphosphate reductase: ispH (LVJ88_07245).
(8) Isopentenyl diphosphate <=> Dimethylallyl diphosphate. Reaction R01123. No gene is listed for this step.

Reaction sequence 59 (genes listed for only part of it):
(1) Acetyl-CoA <=> Pyruvate. Reaction R01196 or R10866. No gene is listed for this step.
(2) Pyruvate <=> Phosphoenolpyruvate. ATP + Pyruvate + H2O <=> AMP + Phosphoenolpyruvate + Orthophosphate (R00199, EC 2.7.9.2). Catalysed by pyruvate, water dikinase: ppsA (LVJ88_06315).
(3) Phosphoenolpyruvate <=> Oxaloacetate. Orthophosphate + Oxaloacetate <=> H2O + Phosphoenolpyruvate + CO2 (R00345, EC 4.1.1.31). Catalysed by phosphoenolpyruvate carboxylase: ppc (LVJ88_02690).
(4) Oxaloacetate <=> (S)-Malate. Reaction R00342 (LVJ88_04355), as in step 10 of reaction sequence 5.
(5) (S)-Malate <=> Fumarate. Reaction R01082 (LVJ88_01955, fumC), as in step 9 of reaction sequence 5.
(6) Fumarate <=> Succinate. Reaction R02164 (sdhA, LVJ88_04375, sdhC, sdhD), as in step 8 of reaction sequence 5.
(7) Succinate <=> Succinyl-CoA. Reaction R00405. No gene is listed for this step.

The pathway described above: Metabolic pathways - Neisseria dumasiana
KEGG pathway ndu01100
